Cardiolipin Biosynthesis CL(i-12:0/a-25:0/i-22:0/i-22:0) (SMP0051042, PW051950)

Organism: Homo sapiens
Category: Disease

Description:
Cardiolipin (CL) is an important component of the inner mitochondrial membrane where it constitutes about 20% of the total lipid composition. It is essential for the optimal function of numerous enzymes that are involved in mitochondrial energy metabolism. (Wikipedia) Cardiolipin biosynthesis occurs mainly in the mitochondria, but there also exists an alternative synthesis route for CDP-diacylglycerol that takes place in the endoplasmic reticulum. This second route may supplement this pathway. All membrane-localized enzymes are coloured dark green in the image. First, dihydroxyacetone phosphate (or glycerone phosphate) from glycolysis is used by the cytosolic enzyme glycerol-3-phosphate dehydrogenase [NAD(+)] to synthesize sn-glycerol 3-phosphate. Second, the mitochondrial outer membrane enzyme glycerol-3-phosphate acyltransferase esterifies an acyl-group to the sn-1 position of sn-glycerol 3-phosphate to form 1-acyl-sn-glycerol 3-phosphate (lysophosphatidic acid or LPA). Third, the enzyme 1-acyl-sn-glycerol-3-phosphate acyltransferase converts LPA into phosphatidic acid (PA or 1,2-diacyl-sn-glycerol 3-phosphate) by esterifying an acyl-group to the sn-2 position of the glycerol backbone. PA is then transferred to the inner mitochondrial membrane to continue cardiolipin synthesis. Fourth, magnesium-dependent phosphatidate cytidylyltransferase catalyzes the conversion of PA into CDP-diacylglycerol. Fifth, CDP-diacylglycerol--glycerol-3-phosphate 3-phosphatidyltransferase synthesizes phosphatidylglycerophosphate (PGP). Sixth, phosphatidylglycerophosphatase and protein-tyrosine phosphatase dephosphorylates PGP to form phosphatidylglycerol (PG). Last, cardiolipin synthase catalyzes the synthesis of cardiolipin by transferring a phosphatidyl group from a second CDP-diacylglycerol to PG. It requires a divalent metal cation cofactor. Newly synthesized cardiolipins undergo remodeling, a process carried out by the enzyme tafazzin. A mutated tafazzin gene disrupts this post-synthetic remodeling and causes Barth syndrome (BTHS), an X-linked human disease (PMID: 16973164). BTHS patients seem to lack acyl specificity and consequently, many potential cardiolipin species can exist (PMID: 16226238).

Steps:
1. NADH + Dihydroxyacetone phosphate + Hydrogen Ion => NAD + Glycerol 3-phosphate; catalysed by Glycerol-3-phosphate dehydrogenase [NAD(+)], cytoplasmic (GPD1)
2. Isododecanoyl-CoA + Glycerol 3-phosphate => Coenzyme A + LPA(i-12:0/0:0); catalysed by Glycerol-3-phosphate acyltransferase 1, mitochondrial (GPAM)
3. LPA(i-12:0/0:0) + Anteisopentacosanoyl-CoA => Coenzyme A + PA(i-12:0/a-25:0); catalysed by 1-acyl-sn-glycerol-3-phosphate acyltransferase epsilon (AGPAT5)
4. PA(i-12:0/a-25:0) + Cytidine triphosphate => CDP-DG(i-12:0/a-25:0) + Pyrophosphate; catalysed by Phosphatidate cytidylyltransferase 2 (CDS2); EC 2.7.7.41
5. CDP-DG(i-12:0/a-25:0) + Glycerol 3-phosphate => Cytidine monophosphate + PGP(i-12:0/a-25:0); catalysed by CDP-diacylglycerol--glycerol-3-phosphate 3-phosphatidyltransferase, mitochondrial (PGS1); EC 2.7.8.5
6. Water + PGP(i-12:0/a-25:0) => PG(i-12:0/a-25:0) + Phosphate; catalysed by Phosphatidylglycerophosphatase and protein-tyrosine phosphatase 1 (PTPMT1)
7. PG(i-12:0/a-25:0) + CDP-DG(i-22:0/i-22:0) => Cytidine monophosphate + CL(i-12:0/a-25:0/i-22:0/i-22:0); catalysed by Cardiolipin synthase (CRLS1)

Linked pathways:
Glycolysis via Dihydroxyacetone phosphate

Proteins:
Phosphatidate cytidylyltransferase 2 (CDS2, O95674); Cardiolipin synthase (CRLS1, Q9UJA2); CDP-diacylglycerol--glycerol-3-phosphate 3-phosphatidyltransferase, mitochondrial (PGS1, Q32NB8); Glycerol-3-phosphate acyltransferase 1, mitochondrial (GPAM, Q9HCL2); Glycerol-3-phosphate dehydrogenase [NAD(+)], cytoplasmic (GPD1, P21695); Phosphatidylglycerophosphatase and protein-tyrosine phosphatase 1 (PTPMT1, Q8WUK0); 1-acyl-sn-glycerol-3-phosphate acyltransferase epsilon (AGPAT5, Q9NUQ2)

Metabolites:
Anteisopentacosanoyl-CoA; CDP-DG(i-12:0/a-25:0); CDP-DG(i-22:0/i-22:0); CL(i-12:0/a-25:0/i-22:0/i-22:0); Coenzyme A; Cytidine monophosphate; Cytidine triphosphate; Dihydroxyacetone phosphate; Glycerol 3-phosphate; Hydrogen Ion; Isododecanoyl-CoA; LPA(i-12:0/0:0); NAD; NADH; PA(i-12:0/a-25:0); PG(i-12:0/a-25:0); PGP(i-12:0/a-25:0); Phosphate; Pyrophosphate; Water

References:
PMID 16678169, PMID 21173190, PMID 22409430, PMID 18238778, PMID 16460752, PMID 24549054, PMID 7772607, PMID 14702039, PMID 17974005